Nitrogen metabolism - Zymomonas mobilis subsp. mobilis NCIMB 11163
KEGG pathway zmn00910
Organism: Zymomonas mobilis subsp. mobilis NCIMB 11163 (Prokaryotes > Bacteria > Alphaproteobacteria > Zymomonas)
The steps and any description are KEGG's general ones. This genome's genes are matched to them by orthology.
Class: Metabolism > Energy metabolism

[Reactions]
  Nitrogen => Ammonia. 16 ATP + Nitrogen + 8 Reduced ferredoxin + 8 H+ + 16 H2O <=> 16 Orthophosphate + 16 ADP + 8 Oxidized ferredoxin + 2 Ammonia + Hydrogen (R05185, EC 1.18.6.1). Catalysed by nitrogenase molybdenum-iron protein alpha chain: Za10_1411; nitrogenase iron protein NifH: Za10_1412; nitrogenase molybdenum-iron protein beta chain: Za10_1410.
  Ammonia => L-Glutamine. ATP + L-Glutamate + Ammonia <=> ADP + Orthophosphate + L-Glutamine (R00253, EC 6.3.1.2). Catalysed by glutamine synthetase: Za10_0761.
  L-Glutamate <=> Ammonia. L-Glutamate + NADP+ + H2O <=> 2-Oxoglutarate + Ammonia + NADPH + H+ (R00248, EC 1.4.1.13). Catalysed by glutamate synthase (NADPH) large chain: Za10_0206; glutamate synthase (NADPH) small chain: Za10_0207.
  L-Glutamine => L-Glutamate. 2 L-Glutamate + NADP+ <=> L-Glutamine + 2-Oxoglutarate + NADPH + H+ (R00114, EC 1.4.1.13). Catalysed by glutamate synthase (NADPH) large chain: Za10_0206; glutamate synthase (NADPH) small chain: Za10_0207.
  CO2 => HCO3-. HCO3- + H+ <=> CO2 + H2O (R10092, EC 4.2.1.1). Catalysed by carbonic anhydrase: Za10_0193.
  Hydroxylamine => Ammonia. Ammonia + NAD+ + H2O <=> Hydroxylamine + NADH + H+ (R00143, EC 1.7.99.1). Catalysed by hydroxylamine reductase: Za10_1082.
  Nitrile => Ammonia. Nitrile + 2 H2O <=> Carboxylate + Ammonia (R00540, EC 3.5.5.1). Catalysed by nitrilase: Za10_0124.

[Modules complete in this genome]
  Nitrogen fixation, nitrogen => ammonia (M00175)
